Phenylpropanoid biosynthesis in Clostridioides difficile M68
Subsystem of 699037.5 (emmamglass/PATHGENN), a genome-scale metabolic model of Clostridioides difficile M68. It holds 4 reactions and 4 genes.
The model file names no subsystems; reactions are grouped by the subsystem or pathway that their identifiers have in BiGG, VMH, KEGG or MetaCyc, so a group may be only a fragment of its pathway.
Identifiers like now:GBF35_11770 are KEGG genes, often of other species, which seem to stand in for this genome's matching genes.

- beta-D-Glucosyl-2-coumarinate + H2O ⇌ beta-D-Glucose + 2-Coumarinate in the cytosol. Beta-D-Glucosyl-2-Coumarinate Glucohydrolase (EC 3.2.1.21), encoded by now:GBF35_11770 or noa:BKM31_32915.
- 5-Hydroxyferuloyl-CoA + S-Adenosyl-L-methionine ⇌ Sinapoyl-CoA + S-Adenosyl-homocysteine + H+ in the cytosol. S-Adenosyl-L-Methionine:Caffeoyl-Coa 3-O-Methyltransferase (EC 2.1.1.104), encoded by bce:BC4378.
- 4-Coumarate + H+ → 4-Vinylphenol + CO2 in the cytosol. phenylacrylic acid decarboxylase (EC 4.1.1.-), encoded by din:Selin_2041.
- Caffeate + H+ → 3,4-Dihydroxystyrene + CO2 in the cytosol. rxn02415 (EC 4.1.1.-), encoded by din:Selin_2041.

Genes: now:GBF35_11770, noa:BKM31_32915, bce:BC4378, din:Selin_2041